One subsystem of Path2Models BMID000000141644, a genome-scale metabolic model of Chlamydophila pecorum (strain ATCC VR-628 / E58): 3 reactions and 2 genes.
The model assigns no subsystems; reactions are grouped by the KEGG pathway of their KEGG reaction, so a group may be only a fragment of its pathway. Arrows are two-way because the pipeline did not curate directions.

1. L-Glutamine amidohydrolase, EC 1.4.1.13, 1.4.7.1, 3.5.1.2, 3.5.1.38, 4.3.3.6, 6.3.5.4, 6.3.5.5
   H2O + L-glutamine zwitterion <-> NH4(+) + L-glutamate  (intracellular)

2. ATP:L-arginine Nomega-phosphotransferase, EC 2.7.3.3
   H(+) + N(omega)-phosphonato-L-arginine + ADP <-> ATP + L-argininium(1+)  (intracellular)
   Genes: MetaCyc_GHCA_324_MONOMER

3. L-arginine carboxy-lyase (agmatine-forming), EC 4.1.1.19
   H(+) + L-argininium(1+) <-> CO(2) + agmatinium(2+)  (intracellular)
   Genes: MetaCyc_GHCA_1027_MONOMER

Genes: MetaCyc_GHCA_1027_MONOMER, MetaCyc_GHCA_324_MONOMER

Subsystem: Arginine and proline metabolism